One subsystem of Path2Models BMID000000141914, a genome-scale metabolic model of Brucella melitensis biotype 2 (strain ATCC 23457): 1 reaction and 1 gene.
The model assigns no subsystems; reactions are grouped by the KEGG pathway of their KEGG reaction, so a group may be only a fragment of its pathway. Arrows are two-way because the pipeline did not curate directions.

- sedoheptulose 7-phosphate(2-) + 1-deoxy-1-imino-D-erythrose 4-phosphate ⇌ 3-amino-3-deoxy-D-fructose 6-phosphate + D-ribose 5-phosphate in the intracellular. sedoheptulose-7-phosphate:D-glyceraldehyde-3-phosphate glycolaldehydetransferase (EC 2.2.1.-, 2.2.1.1), encoded by BMEA_A1780.

Subsystem: Biosynthesis of ansamycins